AGORA2 Escherichia coli Jurua 20 10: Transport, periplasmatic (part 6 of 6)
Organism: Escherichia coli Jurua 20 10
1158 reactions.

reaction | equation | compartment | EC | gene rule | PMID
SCH_488128tex: SCH 488128 diffusion extracellular to periplasm | SCH 488128 [extracellular space] ⇌ SCH 488128 [periplasm] | several | - | - | -
SCH_488128t2pp: Glucuronate transport in via proton symport SCH 488128, periplasmatic | H+ [periplasm] + SCH 488128 [periplasm] → H+ [cytosol] + SCH 488128 [cytosol] | several | - | - | -
SCH_57871_GLCtex: SCH 57871 Glucuronide diffusion extracellular to periplasm | SCH 57871 Glucuronide [extracellular space] ⇌ SCH 57871 Glucuronide [periplasm] | several | - | - | -
SCH_57871_GLCt2pp: Glucuronate transport in via proton symport SCH 57871 Glucuronide, periplasmatic | H+ [periplasm] + SCH 57871 Glucuronide [periplasm] → H+ [cytosol] + SCH 57871 Glucuronide [cytosol] | several | - | - | -
SCH_57871tepp: beta-glucuronidase reaction product export SCH 57871, periplasmatic | SCH 57871 [cytosol] → SCH 57871 [periplasm] | several | - | - | -
SCH_57871tex: SCH 57871 diffusion extracellular to periplasm | SCH 57871 [extracellular space] ⇌ SCH 57871 [periplasm] | several | - | - | -
SELNItex: selenite diffusion extracellular to periplasm | selenite [extracellular space] ⇌ selenite [periplasm] | several | - | - | -
SELtex: selenate diffusion extracellular to periplasm | selenate [extracellular space] ⇌ selenate [periplasm] | several | - | - | -
SER_Dtex: D-serine diffusion extracellular to periplasm | D-serine [extracellular space] ⇌ D-serine [periplasm] | several | - | - | -
DSERt2rpp: d_Serine transport via proton symport, periplasmatic | H+ [periplasm] + D-serine [periplasm] ⇌ H+ [cytosol] + D-serine [cytosol] | several | - | - | -
SER_Ltex: L-serine diffusion extracellular to periplasm | L-serine [extracellular space] ⇌ L-serine [periplasm] | several | - | - | -
r2471pp: Major Facilitator (Mfs) Tcdb:2.A.18.8.1, periplasmatic | H+ [periplasm] + L-serine [periplasm] → H+ [cytosol] + L-serine [cytosol] | several | - | - | -
r2526pp: Major Facilitator (Mfs) Tcdb:2.A.1.44.1, periplasmatic | L-serine [periplasm] ⇌ L-serine [cytosol] | several | - | - | -
SFND_1689_GLCtex: Nw 1689 Acyl Glucuronide diffusion extracellular to periplasm | Nw 1689 Acyl Glucuronide [extracellular space] ⇌ Nw 1689 Acyl Glucuronide [periplasm] | several | - | - | -
SFND_1689_GLCt2pp: Glucuronate transport in via proton symport Nw 1689 Acyl Glucuronide, periplasmatic | H+ [periplasm] + Nw 1689 Acyl Glucuronide [periplasm] → H+ [cytosol] + Nw 1689 Acyl Glucuronide [cytosol] | several | - | - | -
SFND_1689tepp: beta-glucuronidase reaction product export Nw 1689 (N-Dealkylated Safinamide), periplasmatic | Nw 1689 (N-Dealkylated Safinamide) [cytosol] → Nw 1689 (N-Dealkylated Safinamide) [periplasm] | several | - | - | -
SFND_1689tex: Nw 1689 (N-Dealkylated Safinamide) diffusion extracellular to periplasm | Nw 1689 (N-Dealkylated Safinamide) [extracellular space] ⇌ Nw 1689 (N-Dealkylated Safinamide) [periplasm] | several | - | - | -
SFTZ_GLCtex: Sulfathiazole Glucuronide diffusion extracellular to periplasm | Sulfathiazole Glucuronide [extracellular space] ⇌ Sulfathiazole Glucuronide [periplasm] | several | - | - | -
SFTZ_GLCt2pp: Glucuronate transport in via proton symport Sulfathiazole Glucuronide, periplasmatic | H+ [periplasm] + Sulfathiazole Glucuronide [periplasm] → H+ [cytosol] + Sulfathiazole Glucuronide [cytosol] | several | - | - | -
SFTZtepp: beta-glucuronidase reaction product export Sulfathiazole, periplasmatic | Sulfathiazole [cytosol] → Sulfathiazole [periplasm] | several | - | - | -
SFTZtex: Sulfathiazole diffusion extracellular to periplasm | Sulfathiazole [extracellular space] ⇌ Sulfathiazole [periplasm] | several | - | - | -
SHEMEtex: Siroheme diffusion extracellular to periplasm | Siroheme [extracellular space] ⇌ Siroheme [periplasm] | several | - | - | -
SHEMEabcpp: Siroheme transport via ABC system, periplasmatic | ATP [cytosol] + H2O [cytosol] + Siroheme [periplasm] → ADP [cytosol] + H+ [cytosol] + phosphate [cytosol] + Siroheme [cytosol] | several | - | - | -
SIMVGLUCtex: simvastatin-acyl-glucuronide diffusion extracellular to periplasm | simvastatin-acyl-glucuronide [extracellular space] ⇌ simvastatin-acyl-glucuronide [periplasm] | several | - | - | -
SIMVGLUCt2pp: Glucuronate transport in via proton symport simvastatin-acyl-glucuronide, periplasmatic | H+ [periplasm] + simvastatin-acyl-glucuronide [periplasm] → H+ [cytosol] + simvastatin-acyl-glucuronide [cytosol] | several | - | - | -
SMAP_GLCtex: 2-Sulfamoylacetylphenol Glucuronide diffusion extracellular to periplasm | 2-Sulfamoylacetylphenol Glucuronide [extracellular space] ⇌ 2-Sulfamoylacetylphenol Glucuronide [periplasm] | several | - | - | -
SMAP_GLCt2pp: Glucuronate transport in via proton symport 2-Sulfamoylacetylphenol Glucuronide, periplasmatic | H+ [periplasm] + 2-Sulfamoylacetylphenol Glucuronide [periplasm] → H+ [cytosol] + 2-Sulfamoylacetylphenol Glucuronide [cytosol] | several | - | - | -
SMAPtepp: beta-glucuronidase reaction product export 2-Sulfamoylacetylphenol, periplasmatic | 2-Sulfamoylacetylphenol [cytosol] → 2-Sulfamoylacetylphenol [periplasm] | several | - | - | -
SMAPtex: 2-Sulfamoylacetylphenol diffusion extracellular to periplasm | 2-Sulfamoylacetylphenol [extracellular space] ⇌ 2-Sulfamoylacetylphenol [periplasm] | several | - | - | -
SMVACIDtepp: beta-glucuronidase reaction product export simvastatin dihydroxy acid form, periplasmatic | simvastatin dihydroxy acid form [cytosol] → simvastatin dihydroxy acid form [periplasm] | several | - | - | -
SMVACIDtex: simvastatin dihydroxy acid form diffusion extracellular to periplasm | simvastatin dihydroxy acid form [extracellular space] ⇌ simvastatin dihydroxy acid form [periplasm] | several | - | - | -
SN38Gtex: SN38 glucuronide diffusion extracellular to periplasm | SN38 glucuronide [extracellular space] ⇌ SN38 glucuronide [periplasm] | several | - | - | -
SN38Gt2pp: Glucuronate transport in via proton symport SN38 glucuronide, periplasmatic | H+ [periplasm] + SN38 glucuronide [periplasm] → H+ [cytosol] + SN38 glucuronide [cytosol] | several | - | - | -
SN38tepp: beta-glucuronidase reaction product export SN-38 (active metabolite of irinotecan), periplasmatic | SN-38 [cytosol] → SN-38 [periplasm] | several | - | - | -
SN38tex: SN-38 diffusion extracellular to periplasm | SN-38 [extracellular space] ⇌ SN-38 [periplasm] | several | - | - | -
SO4tex: sulfate diffusion extracellular to periplasm | sulfate [extracellular space] ⇌ sulfate [periplasm] | several | - | - | -
SO4t2pp: sulfate transport in via proton symport, periplasmatic | H+ [periplasm] + sulfate [periplasm] ⇌ H+ [cytosol] + sulfate [cytosol] | several | - | - | -
SULabcpp: sulfate transport via ABC system, periplasmatic | ATP [cytosol] + H2O [cytosol] + sulfate [periplasm] → ADP [cytosol] + H+ [cytosol] + phosphate [cytosol] + sulfate [cytosol] | several | 3.6.3.25 | - | -
SPMDtex: Spermidine diffusion extracellular to periplasm | Spermidine [extracellular space] ⇌ Spermidine [periplasm] | several | - | - | -
SPMDabcpp: spermidine transport via ABC system, periplasmatic | ATP [cytosol] + H2O [cytosol] + Spermidine [periplasm] → ADP [cytosol] + H+ [cytosol] + phosphate [cytosol] + Spermidine [cytosol] | several | 3.6.3.31 | - | -
SPZ_GLCtex: Sulfinpyrazone Glucuronide diffusion extracellular to periplasm | Sulfinpyrazone Glucuronide [extracellular space] ⇌ Sulfinpyrazone Glucuronide [periplasm] | several | - | - | -
SPZ_GLCt2pp: Glucuronate transport in via proton symport Sulfinpyrazone Glucuronide, periplasmatic | H+ [periplasm] + Sulfinpyrazone Glucuronide [periplasm] → H+ [cytosol] + Sulfinpyrazone Glucuronide [cytosol] | several | - | - | -
SPZ_SFN_GLCtex: Sulfinpyrazone Sulfone Glucuronide diffusion extracellular to periplasm | Sulfinpyrazone Sulfone Glucuronide [extracellular space] ⇌ Sulfinpyrazone Sulfone Glucuronide [periplasm] | several | - | - | -
SPZ_SFN_GLCt2pp: Glucuronate transport in via proton symport Sulfinpyrazone Sulfone Glucuronide, periplasmatic | H+ [periplasm] + Sulfinpyrazone Sulfone Glucuronide [periplasm] → H+ [cytosol] + Sulfinpyrazone Sulfone Glucuronide [cytosol] | several | - | - | -
SPZ_SFNtepp: beta-glucuronidase reaction product export Sulfinpyrazone Sulfone, periplasmatic | Sulfinpyrazone Sulfone [cytosol] → Sulfinpyrazone Sulfone [periplasm] | several | - | - | -
SPZ_SFNtex: Sulfinpyrazone Sulfone diffusion extracellular to periplasm | Sulfinpyrazone Sulfone [extracellular space] ⇌ Sulfinpyrazone Sulfone [periplasm] | several | - | - | -
SPZtepp: beta-glucuronidase reaction product export Sulfinpyrazone, periplasmatic | Sulfinpyrazone [cytosol] → Sulfinpyrazone [periplasm] | several | - | - | -
SPZtex: Sulfinpyrazone diffusion extracellular to periplasm | Sulfinpyrazone [extracellular space] ⇌ Sulfinpyrazone [periplasm] | several | - | - | -
STG_M3tex: Sitagliptin M3 (Ether Glucuronide Conjugate Of A Hydroxylated Derivative) diffusion extracellular to periplasm | Sitagliptin M3 (Ether Glucuronide Conjugate Of A Hydroxylated Derivative) [extracellular space] ⇌ Sitagliptin M3 (Ether Glucuronide Conjugate Of A Hydroxylated Derivative) [periplasm] | several | - | - | -
STG_M3t2pp: Glucuronate transport in via proton symport Sitagliptin M3 (Ether Glucuronide Conjugate Of A Hydroxylated Derivative), periplasm... <Preview truncated at 128 characters> | H+ [periplasm] + Sitagliptin M3 (Ether Glucuronide Conjugate Of A Hydroxylated Derivative) [periplasm] → H+ [cytosol] + Sitagliptin M3 (Ether Glucuronide Conjugate Of A Hydroxylated Derivative) [cytosol] | several | - | - | -
STG_M4tex: Sitagliptin M4 (N-Carbomyl Glucuronide Conjugate) diffusion extracellular to periplasm | Sitagliptin M4 (N-Carbomyl Glucuronide Conjugate) [extracellular space] ⇌ Sitagliptin M4 (N-Carbomyl Glucuronide Conjugate) [periplasm] | several | - | - | -
STG_M4t2pp: Glucuronate transport in via proton symport Sitagliptin M4 (N-Carbomyl Glucuronide Conjugate), periplasmatic | H+ [periplasm] + Sitagliptin M4 (N-Carbomyl Glucuronide Conjugate) [periplasm] → H+ [cytosol] + Sitagliptin M4 (N-Carbomyl Glucuronide Conjugate) [cytosol] | several | - | - | -
STGtepp: beta-glucuronidase reaction product export Sitagliptin, periplasmatic | Sitagliptin [cytosol] → Sitagliptin [periplasm] | several | - | - | -
STGtex: Sitagliptin diffusion extracellular to periplasm | Sitagliptin [extracellular space] ⇌ Sitagliptin [periplasm] | several | - | - | -
STYStex: Stachyose diffusion extracellular to periplasm | Stachyose [extracellular space] ⇌ Stachyose [periplasm] | several | - | - | -
STYSabcpp: stachyose transport via ABC system (import), periplasmatic | ATP [cytosol] + H2O [cytosol] + Stachyose [periplasm] → ADP [cytosol] + H+ [cytosol] + phosphate [cytosol] + Stachyose [cytosol] | several | - | - | -
SUCRtex: Sucrose diffusion extracellular to periplasm | Sucrose [extracellular space] ⇌ Sucrose [periplasm] | several | - | - | -
SUCptspp: sucrose transport via PEP:Pyr PTS, periplasmatic | Phosphoenolpyruvate [cytosol] + Sucrose [periplasm] → Pyruvate [cytosol] + Sucrose 6-phosphate [cytosol] | several | - | - | -
SULFACtex: sulfoacetate diffusion extracellular to periplasm | sulfoacetate [extracellular space] ⇌ sulfoacetate [periplasm] | several | - | - | -
SULFACabcpp: sulfoacetate transport via ABC system, periplasmatic | ATP [cytosol] + H2O [cytosol] + sulfoacetate [periplasm] → ADP [cytosol] + H+ [cytosol] + phosphate [cytosol] + sulfoacetate [cytosol] | several | - | - | -
S_4OH_WARF_GLCtex: S-4-Hydroxywarfarin Glucuronate diffusion extracellular to periplasm | S-4-Hydroxywarfarin Glucuronate [extracellular space] ⇌ S-4-Hydroxywarfarin Glucuronate [periplasm] | several | - | - | -
S_4OH_WARF_GLCt2pp: Glucuronate transport in via proton symport S-4-Hydroxywarfarin Glucuronate, periplasmatic | S-4-Hydroxywarfarin Glucuronate [periplasm] + H+ [periplasm] → S-4-Hydroxywarfarin Glucuronate [cytosol] + H+ [cytosol] | several | - | - | -
S_4OH_WARFtepp: beta-glucuronidase reaction product export S-4-Hydroxywarfarin, periplasmatic | S-4-Hydroxywarfarin [cytosol] → S-4-Hydroxywarfarin [periplasm] | several | - | - | -
S_4OH_WARFtex: S-4-Hydroxywarfarin diffusion extracellular to periplasm | S-4-Hydroxywarfarin [extracellular space] ⇌ S-4-Hydroxywarfarin [periplasm] | several | - | - | -
S_6OH_WARF_GLCtex: S-6-Hydroxywarfarin Glucuronate diffusion extracellular to periplasm | S-6-Hydroxywarfarin Glucuronate [extracellular space] ⇌ S-6-Hydroxywarfarin Glucuronate [periplasm] | several | - | - | -
S_6OH_WARF_GLCt2pp: Glucuronate transport in via proton symport S-6-Hydroxywarfarin Glucuronate, periplasmatic | S-6-Hydroxywarfarin Glucuronate [periplasm] + H+ [periplasm] → S-6-Hydroxywarfarin Glucuronate [cytosol] + H+ [cytosol] | several | - | - | -
S_6OH_WARFtepp: beta-glucuronidase reaction product export S-6-Hydroxywarfarin, periplasmatic | S-6-Hydroxywarfarin [cytosol] → S-6-Hydroxywarfarin [periplasm] | several | - | - | -
S_6OH_WARFtex: S-6-Hydroxywarfarin diffusion extracellular to periplasm | S-6-Hydroxywarfarin [extracellular space] ⇌ S-6-Hydroxywarfarin [periplasm] | several | - | - | -
TAGURtex: D-Tagaturonate diffusion extracellular to periplasm | D-Tagaturonate [extracellular space] ⇌ D-Tagaturonate [periplasm] | several | - | - | -
TAGURabcpp: D-Tagaturonate transport via ABC system, periplasmatic | ATP [cytosol] + H2O [cytosol] + D-Tagaturonate [periplasm] → ADP [cytosol] + H+ [cytosol] + phosphate [cytosol] + D-Tagaturonate [cytosol] | several | - | - | -
TATtex: N-(2-Methyl-3-Chlorophenyl)-Anthranilic Acid diffusion extracellular to periplasm | N-(2-Methyl-3-Chlorophenyl)-Anthranilic Acid [extracellular space] ⇌ N-(2-Methyl-3-Chlorophenyl)-Anthranilic Acid [periplasm] | several | - | - | -
TATt2pp: Glucuronate transport in via proton symport N-(2-Methyl-3-Chlorophenyl)-Anthranilic Acid, periplasmatic | H+ [periplasm] + N-(2-Methyl-3-Chlorophenyl)-Anthranilic Acid [periplasm] → H+ [cytosol] + N-(2-Methyl-3-Chlorophenyl)-Anthranilic Acid [cytosol] | several | - | - | -
TAURtex: Taurine diffusion extracellular to periplasm | Taurine [extracellular space] ⇌ Taurine [periplasm] | several | - | - | -
TAURabcpp: taurine transport via ABC system, periplasmatic | ATP [cytosol] + H2O [cytosol] + Taurine [periplasm] → ADP [cytosol] + H+ [cytosol] + phosphate [cytosol] + Taurine [cytosol] | several | 3.6.3.36 | - | -
TCHOLAtex: Taurocholate diffusion extracellular to periplasm | taurocholate [extracellular space] ⇌ taurocholate [periplasm] | several | - | - | -
TDCHOLAtex: taurochenodeoxycholate diffusion extracellular to periplasm | taurochenodeoxycholate [extracellular space] ⇌ taurochenodeoxycholate [periplasm] | several | - | - | -
TDECHOLAtex: Taurodeoxycholic acid diffusion extracellular to periplasm | Taurodeoxycholic acid [extracellular space] ⇌ Taurodeoxycholic acid [periplasm] | several | - | - | -
TGZ_GLCtex: Troglitazone Glucuronide diffusion extracellular to periplasm | Troglitazone Glucuronide [extracellular space] ⇌ Troglitazone Glucuronide [periplasm] | several | - | - | -
TGZ_GLCt2pp: Glucuronate transport in via proton symport Troglitazone Glucuronide, periplasmatic | H+ [periplasm] + Troglitazone Glucuronide [periplasm] → H+ [cytosol] + Troglitazone Glucuronide [cytosol] | several | - | - | -
TGZtepp: beta-glucuronidase reaction product export Troglitazone, periplasmatic | Troglitazone [cytosol] → Troglitazone [periplasm] | several | - | - | -
TGZtex: Troglitazone diffusion extracellular to periplasm | Troglitazone [extracellular space] ⇌ Troglitazone [periplasm] | several | - | - | -
THFtepp: Tetrahydrofolate secretion, periplasmatic | 5,6,7,8-Tetrahydrofolate [cytosol] → 5,6,7,8-Tetrahydrofolate [periplasm] | several | - | - | -
THFtex: 5,6,7,8-Tetrahydrofolate diffusion extracellular to periplasm | 5,6,7,8-Tetrahydrofolate [extracellular space] ⇌ 5,6,7,8-Tetrahydrofolate [periplasm] | several | - | - | -
THMtex: Thiamin diffusion extracellular to periplasm | Thiamin [extracellular space] ⇌ Thiamin [periplasm] | several | - | - | -
THMabcpp: thiamine transport via ABC system, periplasmatic | ATP [cytosol] + H2O [cytosol] + Thiamin [periplasm] → ADP [cytosol] + H+ [cytosol] + phosphate [cytosol] + Thiamin [cytosol] | several | - | - | -
THMtepp: Thiamine export via diffusion, periplasmatic | Thiamin [cytosol] → Thiamin [periplasm] | several | - | - | -
THR_Ltex: L-threonine diffusion extracellular to periplasm | L-threonine [extracellular space] ⇌ L-threonine [periplasm] | several | - | - | -
THRt2rpp: L-threonine reversible transport via proton symport, periplasmatic | H+ [periplasm] + L-threonine [periplasm] ⇌ H+ [cytosol] + L-threonine [cytosol] | several | - | - | -
THSACMPtepp: beta-glucuronidase reaction product export thiomethyl-sulphoxide-conjugate-acetaminophen, periplasmatic | thiomethyl-sulphoxide-conjugate-acetaminophen [cytosol] → thiomethyl-sulphoxide-conjugate-acetaminophen [periplasm] | several | - | - | -
THSACMPtex: thiomethyl-sulphoxide-conjugate-acetaminophen diffusion extracellular to periplasm | thiomethyl-sulphoxide-conjugate-acetaminophen [extracellular space] ⇌ thiomethyl-sulphoxide-conjugate-acetaminophen [periplasm] | several | - | - | -
THYMDtex: Thymidine diffusion extracellular to periplasm | Thymidine [extracellular space] ⇌ Thymidine [periplasm] | several | - | - | -
THMDt2rpp: Thymidine Transport in via Proton Symport Reversible, periplasmatic | H+ [periplasm] + Thymidine [periplasm] ⇌ H+ [cytosol] + Thymidine [cytosol] | several | - | - | -
THMDt4pp: Thymidine Transport in via Sodium Symport, periplasmatic | Sodium [periplasm] + Thymidine [periplasm] → Sodium [cytosol] + Thymidine [cytosol] | several | - | - | -
TLF_A_1Atepp: beta-glucuronidase reaction product export Tolfenamic Acid 1A, periplasmatic | Tolfenamic Acid 1A [cytosol] → Tolfenamic Acid 1A [periplasm] | several | - | - | -
TLF_A_1Atex: Tolfenamic Acid 1A diffusion extracellular to periplasm | Tolfenamic Acid 1A [extracellular space] ⇌ Tolfenamic Acid 1A [periplasm] | several | - | - | -
TLF_A_1Btepp: beta-glucuronidase reaction product export Tolfenamic Acid 1B, periplasmatic | Tolfenamic Acid 1B [cytosol] → Tolfenamic Acid 1B [periplasm] | several | - | - | -
TLF_A_1Btex: Tolfenamic Acid 1B diffusion extracellular to periplasm | Tolfenamic Acid 1B [extracellular space] ⇌ Tolfenamic Acid 1B [periplasm] | several | - | - | -
TLF_A_1Xtepp: beta-glucuronidase reaction product export Tolfenamic Acid 1X, periplasmatic | Tolfenamic Acid 1X [cytosol] → Tolfenamic Acid 1X [periplasm] | several | - | - | -
TLF_A_1Xtex: Tolfenamic Acid 1X diffusion extracellular to periplasm | Tolfenamic Acid 1X [extracellular space] ⇌ Tolfenamic Acid 1X [periplasm] | several | - | - | -
TLF_A_2Atepp: beta-glucuronidase reaction product export Tolfenamic Acid 2A, periplasmatic | Tolfenamic Acid 2A [cytosol] → Tolfenamic Acid 2A [periplasm] | several | - | - | -
TLF_A_2Atex: Tolfenamic Acid 2A diffusion extracellular to periplasm | Tolfenamic Acid 2A [extracellular space] ⇌ Tolfenamic Acid 2A [periplasm] | several | - | - | -
TLF_A_2tepp: beta-glucuronidase reaction product export Tolfenamic Acid 2, periplasmatic | Tolfenamic Acid 2 [cytosol] → Tolfenamic Acid 2 [periplasm] | several | - | - | -
TLF_A_2tex: Tolfenamic Acid 2 diffusion extracellular to periplasm | Tolfenamic Acid 2 [extracellular space] ⇌ Tolfenamic Acid 2 [periplasm] | several | - | - | -
TLF_A_3tepp: beta-glucuronidase reaction product export Tolfenamic Acid 3, periplasmatic | Tolfenamic Acid 3 [cytosol] → Tolfenamic Acid 3 [periplasm] | several | - | - | -
TLF_A_3tex: Tolfenamic Acid 3 diffusion extracellular to periplasm | Tolfenamic Acid 3 [extracellular space] ⇌ Tolfenamic Acid 3 [periplasm] | several | - | - | -
TLF_A_4tepp: beta-glucuronidase reaction product export Tolfenamic Acid 4, periplasmatic | Tolfenamic Acid 4 [cytosol] → Tolfenamic Acid 4 [periplasm] | several | - | - | -
TLF_A_4tex: Tolfenamic Acid 4 diffusion extracellular to periplasm | Tolfenamic Acid 4 [extracellular space] ⇌ Tolfenamic Acid 4 [periplasm] | several | - | - | -
TLF_A_M1tex: N-(2-Hydroxymethyl-3-Chlorophenyl)-Anthranilic Acid  diffusion extracellular to periplasm | N-(2-Hydroxymethyl-3-Chlorophenyl)-Anthranilic Acid [extracellular space] ⇌ N-(2-Hydroxymethyl-3-Chlorophenyl)-Anthranilic Acid [periplasm] | several | - | - | -
TLF_A_M1t2pp: Glucuronate transport in via proton symport N-(2-Hydroxymethyl-3-Chlorophenyl)-Anthranilic Acid, periplasmatic | H+ [periplasm] + N-(2-Hydroxymethyl-3-Chlorophenyl)-Anthranilic Acid [periplasm] → H+ [cytosol] + N-(2-Hydroxymethyl-3-Chlorophenyl)-Anthranilic Acid [cytosol] | several | - | - | -
TLF_A_M2tex: N-(2-Hydroxymethyl-3-Chloro-4-Hydroxyphenyl)-Anthranilic Acid  diffusion extracellular to periplasm | N-(2-Hydroxymethyl-3-Chloro-4-Hydroxyphenyl)-Anthranilic Acid [extracellular space] ⇌ N-(2-Hydroxymethyl-3-Chloro-4-Hydroxyphenyl)-Anthranilic Acid [periplasm] | several | - | - | -
TLF_A_M2t2pp: Glucuronate transport in via proton symport N-(2-Hydroxymethyl-3-Chloro-4-Hydroxyphenyl)-Anthranilic Acid, periplasmatic | H+ [periplasm] + N-(2-Hydroxymethyl-3-Chloro-4-Hydroxyphenyl)-Anthranilic Acid [periplasm] → H+ [cytosol] + N-(2-Hydroxymethyl-3-Chloro-4-Hydroxyphenyl)-Anthranilic Acid [cytosol] | several | - | - | -
TLF_A_M3tex: N-(2-Formyl-3-Chlorophenyl) Anthranilic Acid  diffusion extracellular to periplasm | N-(2-Formyl-3-Chlorophenyl) Anthranilic Acid [extracellular space] ⇌ N-(2-Formyl-3-Chlorophenyl) Anthranilic Acid [periplasm] | several | - | - | -
TLF_A_M3t2pp: Glucuronate transport in via proton symport N-(2-Formyl-3-Chlorophenyl) Anthranilic Acid, periplasmatic | H+ [periplasm] + N-(2-Formyl-3-Chlorophenyl) Anthranilic Acid [periplasm] → H+ [cytosol] + N-(2-Formyl-3-Chlorophenyl) Anthranilic Acid [cytosol] | several | - | - | -
TLF_A_M4Atex: Tolfenamic Acid M4A diffusion extracellular to periplasm | Tolfenamic Acid M4A [extracellular space] ⇌ Tolfenamic Acid M4A [periplasm] | several | - | - | -
TLF_A_M4At2pp: Glucuronate transport in via proton symport Tolfenamic Acid M4A, periplasmatic | H+ [periplasm] + Tolfenamic Acid M4A [periplasm] → H+ [cytosol] + Tolfenamic Acid M4A [cytosol] | several | - | - | -
TLF_A_M4tex: N-(2-Methyl-3- Chloro-4-Hydroxyphenyl)-Anthranilic Acid  diffusion extracellular to periplasm | N-(2-Methyl-3- Chloro-4-Hydroxyphenyl)-Anthranilic Acid [extracellular space] ⇌ N-(2-Methyl-3- Chloro-4-Hydroxyphenyl)-Anthranilic Acid [periplasm] | several | - | - | -
TLF_A_M4t2pp: Glucuronate transport in via proton symport N-(2-Methyl-3- Chloro-4-Hydroxyphenyl)-Anthranilic Acid, periplasmatic | H+ [periplasm] + N-(2-Methyl-3- Chloro-4-Hydroxyphenyl)-Anthranilic Acid [periplasm] → H+ [cytosol] + N-(2-Methyl-3- Chloro-4-Hydroxyphenyl)-Anthranilic Acid [cytosol] | several | - | - | -
TLF_A_M5Atex: Tolfenamic Acid M5A diffusion extracellular to periplasm | Tolfenamic Acid M5A [extracellular space] ⇌ Tolfenamic Acid M5A [periplasm] | several | - | - | -
TLF_A_M5At2pp: Glucuronate transport in via proton symport Tolfenamic Acid M5A, periplasmatic | H+ [periplasm] + Tolfenamic Acid M5A [periplasm] → H+ [cytosol] + Tolfenamic Acid M5A [cytosol] | several | - | - | -
TLF_A_M5Btex: Tolfenamic Acid M5B diffusion extracellular to periplasm | Tolfenamic Acid M5B [extracellular space] ⇌ Tolfenamic Acid M5B [periplasm] | several | - | - | -
TLF_A_M5Bt2pp: Glucuronate transport in via proton symport Tolfenamic Acid M5B, periplasmatic | H+ [periplasm] + Tolfenamic Acid M5B [periplasm] → H+ [cytosol] + Tolfenamic Acid M5B [cytosol] | several | - | - | -
TLF_A_M5tex: N-(2-Methyl-3-Chloro-5-Hydroxyphenyl)-Anthranilic Acid  diffusion extracellular to periplasm | N-(2-Methyl-3-Chloro-5-Hydroxyphenyl)-Anthranilic Acid [extracellular space] ⇌ N-(2-Methyl-3-Chloro-5-Hydroxyphenyl)-Anthranilic Acid [periplasm] | several | - | - | -
TLF_A_M5t2pp: Glucuronate transport in via proton symport N-(2-Methyl-3-Chloro-5-Hydroxyphenyl)-Anthranilic Acid, periplasmatic | H+ [periplasm] + N-(2-Methyl-3-Chloro-5-Hydroxyphenyl)-Anthranilic Acid [periplasm] → H+ [cytosol] + N-(2-Methyl-3-Chloro-5-Hydroxyphenyl)-Anthranilic Acid [cytosol] | several | - | - | -
TLF_A_M5tepp: beta-glucuronidase reaction product export N-(2-Methyl-3-Chloro-5-Hydroxyphenyl)-Anthranilic Acid, periplasmatic | N-(2-Methyl-3-Chloro-5-Hydroxyphenyl)-Anthranilic Acid [cytosol] → N-(2-Methyl-3-Chloro-5-Hydroxyphenyl)-Anthranilic Acid [periplasm] | several | - | - | -
TLF_A_M6tex: N-(2-Carboxy-3-Chlorophenyl)-Anthranilic Acid  diffusion extracellular to periplasm | N-(2-Carboxy-3-Chlorophenyl)-Anthranilic Acid [extracellular space] ⇌ N-(2-Carboxy-3-Chlorophenyl)-Anthranilic Acid [periplasm] | several | - | - | -
TLF_A_M6t2pp: Glucuronate transport in via proton symport N-(2-Carboxy-3-Chlorophenyl)-Anthranilic Acid, periplasmatic | H+ [periplasm] + N-(2-Carboxy-3-Chlorophenyl)-Anthranilic Acid [periplasm] → H+ [cytosol] + N-(2-Carboxy-3-Chlorophenyl)-Anthranilic Acid [cytosol] | several | - | - | -
TLF_A_M9tex: N-(2-Methyl-3-Chloro-4-Metoxyphenyl)-Anthranilic Acid  diffusion extracellular to periplasm | N-(2-Methyl-3-Chloro-4-Metoxyphenyl)-Anthranilic Acid [extracellular space] ⇌ N-(2-Methyl-3-Chloro-4-Metoxyphenyl)-Anthranilic Acid [periplasm] | several | - | - | -
TLF_A_M9t2pp: Glucuronate transport in via proton symport N-(2-Methyl-3-Chloro-4-Metoxyphenyl)-Anthranilic Acid, periplasmatic | H+ [periplasm] + N-(2-Methyl-3-Chloro-4-Metoxyphenyl)-Anthranilic Acid [periplasm] → H+ [cytosol] + N-(2-Methyl-3-Chloro-4-Metoxyphenyl)-Anthranilic Acid [cytosol] | several | - | - | -
TLF_Atepp: beta-glucuronidase reaction product export Tolfenamic Acid, periplasmatic | Tolfenamic Acid [cytosol] → Tolfenamic Acid [periplasm] | several | - | - | -
TLF_Atex: Tolfenamic Acid diffusion extracellular to periplasm | Tolfenamic Acid [extracellular space] ⇌ Tolfenamic Acid [periplasm] | several | - | - | -
TLMS_GLCtex: Telmisartan Glucuronide diffusion extracellular to periplasm | Telmisartan Glucuronide [extracellular space] ⇌ Telmisartan Glucuronide [periplasm] | several | - | - | -
TLMS_GLCt2pp: Glucuronate transport in via proton symport Telmisartan Glucuronide, periplasmatic | H+ [periplasm] + Telmisartan Glucuronide [periplasm] → H+ [cytosol] + Telmisartan Glucuronide [cytosol] | several | - | - | -
TLMStepp: beta-glucuronidase reaction product export Telmisartan, periplasmatic | Telmisartan [cytosol] → Telmisartan [periplasm] | several | - | - | -
TLMStex: Telmisartan diffusion extracellular to periplasm | Telmisartan [extracellular space] ⇌ Telmisartan [periplasm] | several | - | - | -
TMACMPtepp: beta-glucuronidase reaction product export thiomethyl-conjugate-acetaminophen, periplasmatic | thiomethyl-conjugate-acetaminophen [cytosol] → thiomethyl-conjugate-acetaminophen [periplasm] | several | - | - | -
TMACMPtex: thiomethyl-conjugate-acetaminophen diffusion extracellular to periplasm | thiomethyl-conjugate-acetaminophen [extracellular space] ⇌ thiomethyl-conjugate-acetaminophen [periplasm] | several | - | - | -
TMAOtex: Trimethylamine N-oxide diffusion extracellular to periplasm | Trimethylamine N-oxide [extracellular space] ⇌ Trimethylamine N-oxide [periplasm] | several | - | - | -
TMAtex: trimethylamine diffusion extracellular to periplasm | trimethylamine [extracellular space] ⇌ trimethylamine [periplasm] | several | - | - | -
TOLCP_AC_GLCtex: Tolcapone N-Acetyl Amino Glucuronide diffusion extracellular to periplasm | Tolcapone N-Acetyl Amino Glucuronide [extracellular space] ⇌ Tolcapone N-Acetyl Amino Glucuronide [periplasm] | several | - | - | -
TOLCP_AC_GLCt2pp: Glucuronate transport in via proton symport Tolcapone N-Acetyl Amino Glucuronide, periplasmatic | H+ [periplasm] + Tolcapone N-Acetyl Amino Glucuronide [periplasm] → H+ [cytosol] + Tolcapone N-Acetyl Amino Glucuronide [cytosol] | several | - | - | -
TOLCP_ACtepp: beta-glucuronidase reaction product export Tolcapone N-Acetyl Amino Metabolite, periplasmatic | Tolcapone N-Acetyl Amino Metabolite [cytosol] → Tolcapone N-Acetyl Amino Metabolite [periplasm] | several | - | - | -
TOLCP_ACtex: Tolcapone N-Acetyl Amino Metabolite diffusion extracellular to periplasm | Tolcapone N-Acetyl Amino Metabolite [extracellular space] ⇌ Tolcapone N-Acetyl Amino Metabolite [periplasm] | several | - | - | -
TOLCP_AM_GLCtex: Tolcapone Amine Glucuronide diffusion extracellular to periplasm | Tolcapone Amine Glucuronide [extracellular space] ⇌ Tolcapone Amine Glucuronide [periplasm] | several | - | - | -
TOLCP_AM_GLCt2pp: Glucuronate transport in via proton symport Tolcapone Amine Glucuronide, periplasmatic | H+ [periplasm] + Tolcapone Amine Glucuronide [periplasm] → H+ [cytosol] + Tolcapone Amine Glucuronide [cytosol] | several | - | - | -
TOLCP_AMtepp: beta-glucuronidase reaction product export Tolcapone Amine Derivative, periplasmatic | Tolcapone Amine Derivative [cytosol] → Tolcapone Amine Derivative [periplasm] | several | - | - | -
TOLCP_AMtex: Tolcapone Amine Derivative diffusion extracellular to periplasm | Tolcapone Amine Derivative [extracellular space] ⇌ Tolcapone Amine Derivative [periplasm] | several | - | - | -
TOLCP_GLCtex: Tolcapone 3-Beta-D-Glucuronide diffusion extracellular to periplasm | Tolcapone 3-Beta-D-Glucuronide [extracellular space] ⇌ Tolcapone 3-Beta-D-Glucuronide [periplasm] | several | - | - | -
TOLCP_GLCt2pp: Glucuronate transport in via proton symport Tolcapone 3-Beta-D-Glucuronide, periplasmatic | H+ [periplasm] + Tolcapone 3-Beta-D-Glucuronide [periplasm] → H+ [cytosol] + Tolcapone 3-Beta-D-Glucuronide [cytosol] | several | - | - | -
TOLCPtepp: beta-glucuronidase reaction product export Tolcapone?Ñ?è, periplasmatic | Tolcapone [cytosol] → Tolcapone [periplasm] | several | - | - | -
TOLCPtex: Tolcapone?Ñ?è diffusion extracellular to periplasm | Tolcapone [extracellular space] ⇌ Tolcapone [periplasm] | several | - | - | -
TPNOHtepp: beta-glucuronidase reaction product export Tempol Hydroxylamine, periplasmatic | Tempol Hydroxylamine [cytosol] → Tempol Hydroxylamine [periplasm] | several | - | - | -
TPNOHtex: Tempol Hydroxylamine diffusion extracellular to periplasm | Tempol Hydroxylamine [extracellular space] ⇌ Tempol Hydroxylamine [periplasm] | several | - | - | -
TPNO_1GLC_4Gtex: Tempol 1-O-Glucuronide And 4-O-Glucoside diffusion extracellular to periplasm | Tempol 1-O-Glucuronide And 4-O-Glucoside [extracellular space] ⇌ Tempol 1-O-Glucuronide And 4-O-Glucoside [periplasm] | several | - | - | -
TPNO_1GLC_4Gt2pp: Glucuronate transport in via proton symport Tempol 1-O-Glucuronide And 4-O-Glucoside, periplasmatic | H+ [periplasm] + Tempol 1-O-Glucuronide And 4-O-Glucoside [periplasm] → H+ [cytosol] + Tempol 1-O-Glucuronide And 4-O-Glucoside [cytosol] | several | - | - | -
TPNO_4GLCtex: Tempol 4-O-Glucuronide diffusion extracellular to periplasm | Tempol 4-O-Glucuronide [extracellular space] ⇌ Tempol 4-O-Glucuronide [periplasm] | several | - | - | -
TPNO_4GLCt2pp: Glucuronate transport in via proton symport Tempol 4-O-Glucuronide, periplasmatic | H+ [periplasm] + Tempol 4-O-Glucuronide [periplasm] → H+ [cytosol] + Tempol 4-O-Glucuronide [cytosol] | several | - | - | -
TPNO_4Gtepp: beta-glucuronidase reaction product export Tempol 4-O-Glucoside, periplasmatic | Tempol 4-O-Glucoside [cytosol] → Tempol 4-O-Glucoside [periplasm] | several | - | - | -
TPNO_4Gtex: Tempol 4-O-Glucoside diffusion extracellular to periplasm | Tempol 4-O-Glucoside [extracellular space] ⇌ Tempol 4-O-Glucoside [periplasm] | several | - | - | -
TREtex: Trehalose diffusion extracellular to periplasm | Trehalose [extracellular space] ⇌ Trehalose [periplasm] | several | - | - | -
TREptspp: trehalose transport via PEP:Pyr PTS, periplasmatic | Phosphoenolpyruvate [cytosol] + Trehalose [periplasm] → Pyruvate [cytosol] + alpha,alpha-Trehalose 6-phosphate [cytosol] | several | 2.7.1.69 | - | -
TRP_Ltex: L-tryptophan diffusion extracellular to periplasm | L-tryptophan [extracellular space] ⇌ L-tryptophan [periplasm] | several | - | - | -
TRPt2rpp: L-tryptophan reversible transport via proton symport, periplasmatic | H+ [periplasm] + L-tryptophan [periplasm] ⇌ H+ [cytosol] + L-tryptophan [cytosol] | several | - | - | -
TSACMGLUCtex: thiomethyl-sulphoxide-acetaminophen-glucuronide diffusion extracellular to periplasm | thiomethyl-sulphoxide-acetaminophen-glucuronide [extracellular space] ⇌ thiomethyl-sulphoxide-acetaminophen-glucuronide [periplasm] | several | - | - | -
TSACMGLUCt2pp: Glucuronate transport in via proton symport thiomethyl-sulphoxide-acetaminophen-glucuronide, periplasmatic | H+ [periplasm] + thiomethyl-sulphoxide-acetaminophen-glucuronide [periplasm] → H+ [cytosol] + thiomethyl-sulphoxide-acetaminophen-glucuronide [cytosol] | several | - | - | -
TSULtex: thiosulfate(2-) diffusion extracellular to periplasm | thiosulfate(2-) [extracellular space] ⇌ thiosulfate(2-) [periplasm] | several | - | - | -
TSULabcpp: thiosulfate transport via ABC system, periplasmatic | ATP [cytosol] + H2O [cytosol] + thiosulfate(2-) [periplasm] → ADP [cytosol] + H+ [cytosol] + phosphate [cytosol] + thiosulfate(2-) [cytosol] | several | 3.6.3.25 | - | -
TTDCAtex: tetradecanoate (n-C14:0) diffusion extracellular to periplasm | tetradecanoate (n-C14:0) [extracellular space] ⇌ tetradecanoate (n-C14:0) [periplasm] | several | - | - | -
TTDCAt2pp: Tetradecanoate transport via proton symport, periplasmatic | H+ [periplasm] + tetradecanoate (n-C14:0) [periplasm] → H+ [cytosol] + tetradecanoate (n-C14:0) [cytosol] | several | - | - | -
TYR_Ltex: L-tyrosine diffusion extracellular to periplasm | L-tyrosine [extracellular space] ⇌ L-tyrosine [periplasm] | several | - | - | -
TYRt2rpp: L-tyrosine reversible transport via proton symport, periplasmatic | H+ [periplasm] + L-tyrosine [periplasm] ⇌ H+ [cytosol] + L-tyrosine [cytosol] | several | - | - | -
URAtex: uracil diffusion extracellular to periplasm | uracil [extracellular space] ⇌ uracil [periplasm] | several | - | - | -
URAt2pp: uracil transport in via proton symport, periplasmatic | H+ [periplasm] + uracil [periplasm] → H+ [cytosol] + uracil [cytosol] | several | - | - | -
URItex: Uridine diffusion extracellular to periplasm | Uridine [extracellular space] ⇌ Uridine [periplasm] | several | - | - | -
URIt2rpp: Uridine Transport in via Proton Symport Reversible, periplasmatic | H+ [periplasm] + Uridine [periplasm] ⇌ H+ [cytosol] + Uridine [cytosol] | several | - | - | -
URIt4pp: Uridine Transport in via Sodium Symport, periplasmatic | Sodium [periplasm] + Uridine [periplasm] → Sodium [cytosol] + Uridine [cytosol] | several | - | - | -
VAL_Ltex: L-valine diffusion extracellular to periplasm | L-valine [extracellular space] ⇌ L-valine [periplasm] | several | - | - | -
VALabcpp: L-valine transport via ABC system, periplasmatic | ATP [cytosol] + H2O [cytosol] + L-valine [periplasm] → ADP [cytosol] + H+ [cytosol] + phosphate [cytosol] + L-valine [cytosol] | several | - | - | -
VALt2rpp: L-valine reversible transport via proton symport, periplasmatic | H+ [periplasm] + L-valine [periplasm] ⇌ H+ [cytosol] + L-valine [cytosol] | several | - | - | -
XANtex: Xanthine diffusion extracellular to periplasm | Xanthine [extracellular space] ⇌ Xanthine [periplasm] | several | - | - | -
XANt2pp: xanthine transport in via proton symport, periplasmatic | H+ [periplasm] + Xanthine [periplasm] → H+ [cytosol] + Xanthine [cytosol] | several | - | - | -
XYL_Dtex: aldehydo-D-xylose diffusion extracellular to periplasm | aldehydo-D-xylose [extracellular space] ⇌ aldehydo-D-xylose [periplasm] | several | - | - | -
XYLabcpp: D-xylose transport via ABC system, periplasmatic | ATP [cytosol] + H2O [cytosol] + aldehydo-D-xylose [periplasm] → ADP [cytosol] + H+ [cytosol] + phosphate [cytosol] + aldehydo-D-xylose [cytosol] | several | - | - | -
XYLtpp: D-Xylose Reversible Transport, periplasmatic | aldehydo-D-xylose [periplasm] ⇌ aldehydo-D-xylose [cytosol] | several | - | - | -
ZN2tex: Zinc diffusion extracellular to periplasm | Zinc [extracellular space] ⇌ Zinc [periplasm] | several | - | - | -
ZNabcpp: zinc transport via ABC system, periplasmatic | ATP [cytosol] + H2O [cytosol] + Zinc [periplasm] → ADP [cytosol] + H+ [cytosol] + phosphate [cytosol] + Zinc [cytosol] | several | 3.6.3.5 | - | -